Path2Models BMID000000140365: Reactions with no subsystem (part 4 of 6)
Organism: Bacillus halodurans (strain ATCC BAA-125 / DSM 18197 / FERM 7344 / JCM 9153 / C-125)
788 reactions and 612 genes.

reaction | equation | compartment | EC | gene rule | PMID
MNXR64056_i | H(+) + a cis,cis-delta7,25-3-oxo-C44:2-[acp] + NADPH ⇌ a cis,cis-delta7,25-3-hydroxyC44:2-[acp] + NADP(+) | intracellular | 1.1.1.100 | MetaCyc_GJC5_990_MONOMER or MetaCyc_GJC5_1926_MONOMER or MetaCyc_GJC5_2294_MONOMER or MetaCyc_GJC5_2475_MONOMER or MetaCyc_GJC5_3999_MONOMER or MetaCyc_GJC5_2575_MONOMER or MetaCyc_GJC5_3281_MONOMER | -
MNXR32099_i | H(+) + NADPH + precorrin-6A ⇌ NADP(+) + precorrin-6B | intracellular | 1.3.1.54 | - | -
MNXR64017_i | H(+) + a cis,cis-delta15,33-3-oxo-C52:2-[acp] + NADPH ⇌ a cis,cis-delta15,33-3-hydroxy C52:2-[acp] + NADP(+) | intracellular | 1.1.1.100 | MetaCyc_GJC5_990_MONOMER or MetaCyc_GJC5_1926_MONOMER or MetaCyc_GJC5_2294_MONOMER or MetaCyc_GJC5_2475_MONOMER or MetaCyc_GJC5_3999_MONOMER or MetaCyc_GJC5_2575_MONOMER or MetaCyc_GJC5_3281_MONOMER | -
MNXR64024_i | H(+) + a cis,cis-delta5,23-3-oxo-C42:2-[acp] + NADPH ⇌ a cis,cis-delta5,23-3-hydroxyC42:2-[acp] + NADP(+) | intracellular | 1.1.1.100 | MetaCyc_GJC5_990_MONOMER or MetaCyc_GJC5_1926_MONOMER or MetaCyc_GJC5_2294_MONOMER or MetaCyc_GJC5_2475_MONOMER or MetaCyc_GJC5_3999_MONOMER or MetaCyc_GJC5_2575_MONOMER or MetaCyc_GJC5_3281_MONOMER | -
3-succinoylsemialdehyde-pyridine dehydrogenase | 2 H(+) + NADPH + 4-oxo-4-(pyridin-3-yl)butanoate ⇌ 4-oxo-4-(pyridin-3-yl)butanal + H2O + NADP(+) | intracellular | 1.2.1.83 | - | -
pesudooxynicotine oxidase | H2O + dioxygen + pseudooxynicotine ⇌ 4-oxo-4-(pyridin-3-yl)butanal + hydrogen peroxide + methylammonium | intracellular | 1.4.3.24 | - | -
MNXR19616_i | H(+) + NADPH + a 3-oxoacyl-[acp] ⇌ NADP(+) + a (3R)-3-hydroxyacyl-[acyl-carrier protein] | intracellular | 1.1.1.100 | MetaCyc_GJC5_990_MONOMER or MetaCyc_GJC5_1926_MONOMER or MetaCyc_GJC5_2294_MONOMER or MetaCyc_GJC5_2475_MONOMER or MetaCyc_GJC5_3999_MONOMER or MetaCyc_GJC5_1209_MONOMER or MetaCyc_GJC5_2575_MONOMER or MetaCyc_GJC5_3281_MONOMER | -
MNXR19611_i | H2O + a trans-2-enoyl-[acyl-carrier protein] ⇌ a (3R)-3-hydroxyacyl-[acyl-carrier protein] | intracellular | 4.2.1.59 | MetaCyc_GJC5_1209_MONOMER | -
magnesium-protoporphyrin IX monomethyl ester (oxidative) cyclase | 5 H2O + 3 NADP(+) + divinyl protochlorophyllide a ⇌ 3 H(+) + 3 dioxygen + 3 NADPH + magnesium-protoporphyrin IX 13-monomethyl ester | intracellular | 1.14.13.81 | MetaCyc_GJC5_3049_MONOMER | -
MNXR22261_i | H(+) + 2-iminoacetate + hydrogen peroxide ⇌ glycine + dioxygen | intracellular | 1.4.3.19 | MetaCyc_GJC5_1517_MONOMER | -
acetyl-phosphate ammonia:thioredoxin disulfide oxidoreductase(glycine-forming) | H(+) + thioredoxin + glycine + phosphate ⇌ thioredoxin disulfide + NH4(+) + H2O + acetyl phosphate(2-) | intracellular | 1.21.4.2 | - | -
D-alanine:oxygen oxidoreductase (deaminating) | NH4(+) + hydrogen peroxide + pyruvate ⇌ D-alanine zwitterion + H2O + dioxygen | intracellular | 1.4.3.19, 1.4.3.3 | MetaCyc_GJC5_1517_MONOMER | -
MNXR21182_i | 4 H2O + 2 a peptidoglycan dimer (mycobacteria) ⇌ H(+) + a peptidoglycan with D,D cross-links (mycobacteria) + 4 D-alanine zwitterion + ω, mono-trans,octa-cis-decaprenyl diphosphate | intracellular | - | MetaCyc_GJC5_1786_MONOMER | -
MNXR21372_i | H(+) + ω, mono-trans,octa-cis-decaprenyl diphosphate + a peptidoglycan dimer (mycobacteria) ⇌ 2 N-acetylglucosamine--N-acetylmuramyl-(pentapeptide) pyrophosphoryl-decaprenol | intracellular | 2.4.1.- | MetaCyc_GJC5_1786_MONOMER | -
MNXR62270_i | H(+) + N-acetylglucosamine--N-acetylmuramyl-(pentapeptide) pyrophosphoryl-decaprenol + UDP ⇌ N-acetylmuramoyl-pentapeptide-diphospho-decaprenol + UDP-N-acetyl-alpha-D-glucosamine(2-) | intracellular | 2.4.1.227 | MetaCyc_GJC5_2649_MONOMER | -
MNXR62269_i | UDP-N-acetylmuramoyl-L-alanyl-D-glutamyl-6-carboxy-L-lysyl-D-alanyl-D-alanine + trans,octacis-decaprenyl phosphate ⇌ N-acetylmuramoyl-pentapeptide-diphospho-decaprenol + UMP(2-) | intracellular | 2.7.8.- | MetaCyc_GJC5_2652_MONOMER | -
MNXR37391_i | ditrans,octacis-undecaprenyl phosphate + UDP-N-acetylmuramoyl-L-alanyl-γ-D-glutamyl-L-lysyl-D-alanine ⇌ N-acetylmuramoyl-L-alanyl-γ-D-glutamyl-L-lysyl- D-alanyl-diphosphoundecaprenol + UMP(2-) | intracellular | 2.7.8.13 | MetaCyc_GJC5_2652_MONOMER | -
MNXR62354_i | H(+) + N-acetylmuramoyl-L-alanyl-D-glutamyl-L-lysyl-D-alanine-diphosphoundecaprenyl-N-acetylglucosamine + UDP ⇌ N-acetylmuramoyl-L-alanyl-γ-D-glutamyl-L-lysyl- D-alanyl-diphosphoundecaprenol + UDP-N-acetyl-alpha-D-glucosamine(2-) | intracellular | 2.4.1.227 | MetaCyc_GJC5_2649_MONOMER | -
MNXR61584_i | UDP + a N-acetyl-D-glucosaminyl-lipopolysaccharide ⇌ a lipopolysaccharide + UDP-N-acetyl-alpha-D-glucosamine(2-) | intracellular | 2.4.1.56 | MetaCyc_GJC5_2389_MONOMER | -
MNXR36198_i | UDP-N-acetylmuramoyl-L-alanyl-gamma-D-glutamyl-L-lysyl-D-alanyl-D-alanine(3-) + ditrans,octacis-undecaprenyl phosphate ⇌ undecaprenyldiphosphonato-N-acetylmuramoyl-L-alanyl-D-gamma-glutamyl-L-lysyl-D-alanyl-D-alanine + UMP(2-) | intracellular | 2.7.8.13 | MetaCyc_GJC5_2652_MONOMER | -
RXN-14025 | UMP(2-) + H2O ⇌ uridine + phosphate | intracellular | - | - | -
MNXR21181_i | 4 H2O + 2 a peptidoglycan dimer (mycobacteria) ⇌ H(+) + a peptidoglycan with L,D cross-links (mycobacteria) + 4 D-alanine zwitterion + ω, mono-trans,octa-cis-decaprenyl diphosphate | intracellular | - | - | -
UDP-N-acetylmuramoyl-L-alanyl-D-glutamyl-6-carboxy-L-lysyl-D-alanyl-D-alanine carboxypeptidase | D-alanine zwitterion + UDP-N-acetylmuramoyl-L-alanyl-D-glutamyl-meso-2,6-diaminoheptanedioate-D-alanine(4-) ⇌ UDP-N-acetylmuramoyl-L-alanyl-D-glutamyl-6-carboxy-L-lysyl-D-alanyl-D-alanine + H2O | intracellular | 3.4.17.8 | MetaCyc_GJC5_1618_MONOMER or MetaCyc_GJC5_1657_MONOMER or MetaCyc_GJC5_1894_MONOMER or MetaCyc_GJC5_2973_MONOMER | -
MNXR62278_i | H(+) + a peptidoglycan with D,D cross-link (S. aureus) + 4 D-alanine zwitterion + Undecaprenyl diphosphate ⇌ 2 a peptidoglycan dimer (S. aureus) + 3 H2O | intracellular | 3.4.16.4 | MetaCyc_GJC5_1618_MONOMER or MetaCyc_GJC5_1657_MONOMER or MetaCyc_GJC5_1894_MONOMER or MetaCyc_GJC5_2973_MONOMER or MetaCyc_GJC5_24_MONOMER | -
MNXR19851_i | D-alanine zwitterion + a N-acetylglucosamine--N-acetylmuramyl-(tetrapeptide) pyrophosphoryl-undecaprenol ⇌ a lipid II + H2O | intracellular | 3.4.16.4 | MetaCyc_GJC5_1618_MONOMER or MetaCyc_GJC5_1657_MONOMER or MetaCyc_GJC5_1894_MONOMER or MetaCyc_GJC5_2973_MONOMER or MetaCyc_GJC5_24_MONOMER | -
MNXR62358_i | H(+) + a peptidoglycan with D,D cross-link (E. faecium) + 4 D-alanine zwitterion + Undecaprenyl diphosphate ⇌ 2 a peptidoglycan dimer (E. faeciums) + 3 H2O | intracellular | 3.4.16.4 | MetaCyc_GJC5_1618_MONOMER or MetaCyc_GJC5_1657_MONOMER or MetaCyc_GJC5_1894_MONOMER or MetaCyc_GJC5_2973_MONOMER or MetaCyc_GJC5_24_MONOMER | -
MNXR62348_i | a peptidoglycan dimer (meso-diaminopimelate containing) + 2 H2O ⇌ a peptidoglycan with D,D cross-links (meso-diaminopimelate containing) + 2 D-alanine zwitterion + Undecaprenyl diphosphate | intracellular | 3.4.16.4 | MetaCyc_GJC5_1618_MONOMER or MetaCyc_GJC5_1657_MONOMER or MetaCyc_GJC5_1894_MONOMER or MetaCyc_GJC5_2973_MONOMER or MetaCyc_GJC5_24_MONOMER | -
MNXR35070_i | D-alanine zwitterion + UDP-N-acetylmuramoyl-L-alanyl-γ-D-glutamyl-L-lysyl-D-alanine ⇌ UDP-N-acetylmuramoyl-L-alanyl-gamma-D-glutamyl-L-lysyl-D-alanyl-D-alanine(3-) + H2O | intracellular | 3.4.17.14 | MetaCyc_GJC5_1618_MONOMER or MetaCyc_GJC5_1657_MONOMER or MetaCyc_GJC5_1894_MONOMER or MetaCyc_GJC5_2973_MONOMER | -
MNXR63920_i | H(+) + a peptidoglycan dimer (meso-diaminopimelate containing) + Undecaprenyl diphosphate ⇌ 2 N-acetylmuramoyl-L-alanyl-D-glutamyl-meso-2,6-diaminopimelyl-D-alanyl-D-alanine-diphosphoundecaprenyl-N-acetylglucosamine | intracellular | 2.4.1.129 | MetaCyc_GJC5_2656_MONOMER | -
MNXR61525_i | undecaprenyldiphosphonato-N-acetyl-(N-acetylglucosaminyl)muramoyl-L-alanyl-gamma-D-glutamyl-L-lysyl-D-alanyl-D-alanine + peptidoglycan ⇌ peptidoglycan + Undecaprenyl diphosphate | intracellular | 2.4.1.129 | MetaCyc_GJC5_1786_MONOMER | -
MNXR61806_i | H2O + peptidoglycan ⇌ N-acetylmuramate + a peptide | intracellular | 3.4.24.32, 3.5.1.28 | MetaCyc_GJC5_868_MONOMER or MetaCyc_GJC5_3768_MONOMER or MetaCyc_GJC5_264_MONOMER or MetaCyc_GJC5_1043_MONOMER or MetaCyc_GJC5_1373_MONOMER or MetaCyc_GJC5_3612_MONOMER | -
MNXR61742_i | protein polypeptide chain ⇌ a peptide | intracellular | 3.4.11.15, 3.4.11.20, 3.4.11.21, 3.4.11.3, 3.4.11.6, 3.4.18.1, 3.4.21.-, 3.4.21.1, 3.4.21.10, 3.4.21.100, 3.4.21.102, 3.4.21.103, 3.4.21.106, 3.4.21.107, 3.4.21.108, 3.4.21.109, 3.4.21.112, 3.4.21.117, 3.4.21.118, 3.4.21.12, 3.4.21.19, 3.4.21.2, 3.4.21.20, 3.4.21.25, 3.4.21.26, 3.4.21.3, 3.4.21.34, 3.4.21.35, 3.4.21.36, 3.4.21.37, 3.4.21.39, 3.4.21.4, 3.4.21.48, 3.4.21.49, 3.4.21.50, 3.4.21.53, 3.4.21.57, 3.4.21.59, 3.4.21.61, 3.4.21.62, 3.4.21.63, 3.4.21.64, 3.4.21.65, 3.4.21.66, 3.4.21.67, 3.4.21.70, 3.4.21.71, 3.4.21.76, 3.4.21.78, 3.4.21.79, 3.4.21.80, 3.4.21.81, 3.4.21.82, 3.4.21.90, 3.4.21.91, 3.4.21.92, 3.4.21.93, 3.4.21.94, 3.4.21.96, 3.4.21.97, 3.4.21.99, 3.4.22.1, 3.4.22.10, 3.4.22.15, 3.4.22.16, 3.4.22.2, 3.4.22.25, 3.4.22.27, 3.4.22.3, 3.4.22.30, 3.4.22.31, 3.4.22.32, 3.4.22.33, 3.4.22.34, 3.4.22.35, 3.4.22.37, 3.4.22.38, 3.4.22.39, 3.4.22.41, 3.4.22.42, 3.4.22.43, 3.4.22.44, 3.4.22.46, 3.4.22.47, 3.4.22.48, 3.4.22.50, 3.4.22.51, 3.4.22.52, 3.4.22.6, 3.4.22.67, 3.4.22.7, 3.4.22.8, 3.4.23.1, 3.4.23.12, 3.4.23.16, 3.4.23.18, 3.4.23.19, 3.4.23.2, 3.4.23.20, 3.4.23.21, 3.4.23.22, 3.4.23.23, 3.4.23.24, 3.4.23.25, 3.4.23.26, 3.4.23.28, 3.4.23.29, 3.4.23.3, 3.4.23.30, 3.4.23.31, 3.4.23.32, 3.4.23.34, 3.4.23.40, 3.4.23.41, 3.4.23.42, 3.4.23.44, 3.4.23.47, 3.4.23.49, 3.4.23.5, 3.4.24.1, 3.4.24.11, 3.4.24.12, 3.4.24.15, 3.4.24.17, 3.4.24.18, 3.4.24.20, 3.4.24.21, 3.4.24.22, 3.4.24.23, 3.4.24.24, 3.4.24.25, 3.4.24.26, 3.4.24.27, 3.4.24.28, 3.4.24.29, 3.4.24.30, 3.4.24.31, 3.4.24.33, 3.4.24.34, 3.4.24.35, 3.4.24.36, 3.4.24.37, 3.4.24.38, 3.4.24.39, 3.4.24.40, 3.4.24.41, 3.4.24.42, 3.4.24.43, 3.4.24.44, 3.4.24.45, 3.4.24.46, 3.4.24.47, 3.4.24.48, 3.4.24.49, 3.4.24.50, 3.4.24.51, 3.4.24.52, 3.4.24.53, 3.4.24.54, 3.4.24.6, 3.4.24.60, 3.4.24.61, 3.4.24.62, 3.4.24.63, 3.4.24.65, 3.4.24.66, 3.4.24.67, 3.4.24.69, 3.4.24.72, 3.4.24.73, 3.4.24.74, 3.4.24.78, 3.4.24.81, 3.4.24.83, 3.4.24.85, 3.4.25.1, 5.3.4.1 | MetaCyc_GJC5_1352_MONOMER or MetaCyc_GJC5_1353_MONOMER or MetaCyc_GJC5_1574_MONOMER or MetaCyc_GJC5_2641_MONOMER or MetaCyc_GJC5_3112_MONOMER or MetaCyc_GJC5_3667_MONOMER or MetaCyc_GJC5_3147_MONOMER or MetaCyc_GJC5_1419_MONOMER | -
MNXR61767_i | H2O + a 5-oxoprolyl-peptide ⇌ a peptide + 5-oxo-L-prolinate | intracellular | 3.4.19.3, 3.4.19.6 | MetaCyc_GJC5_3734_MONOMER | -
MNXR61807_i | H2O + protein polypeptide chain ⇌ a peptide | intracellular | 3.4.24.-, 3.4.24.55, 3.4.24.76, 3.4.24.77 | MetaCyc_GJC5_1352_MONOMER or MetaCyc_GJC5_1353_MONOMER or MetaCyc_GJC5_1574_MONOMER or MetaCyc_GJC5_2641_MONOMER or MetaCyc_GJC5_3112_MONOMER | -
MNXR61783_i | oligopeptide ⇌ a peptide | intracellular | 3.4.21.83, 3.4.24.16, 3.4.24.70 | MetaCyc_GJC5_1352_MONOMER or MetaCyc_GJC5_1353_MONOMER or MetaCyc_GJC5_1574_MONOMER or MetaCyc_GJC5_2641_MONOMER or MetaCyc_GJC5_3112_MONOMER | -
MNXR61786_i | H2O + a peptide with a leader sequence ⇌ a leader sequence + a peptide | intracellular | 3.4.21.89 | MetaCyc_GJC5_1108_MONOMER or MetaCyc_GJC5_2214_MONOMER | -
MNXR61744_i | H2O + a protein with N-terminal methionine ⇌ L-methionine zwitterion + a peptide | intracellular | 3.4.11.18 | MetaCyc_GJC5_181_MONOMER | -
O-acetyl-L-homoserine:methanethiol 3-amino-3-carboxypropyltransferase | H(+) + acetate + L-methionine zwitterion ⇌ methanethiol + O-acetyl-L-homoserine zwitterion | intracellular | 2.5.1.49, 4.2.99.10 | MetaCyc_GJC5_2687_MONOMER | -
RXN-14007 | 1-methylthio-xylulose 5-phosphate: C6H11O7PS + 2 H(+) ⇌ 1-deoxy-D-xylulose 5-phosphate(2-) + methanethiol | intracellular | - | - | -
R07464 | 4-methyl-5-(2-phosphonatooxyethyl)thiazole(2-) ⇌ C15815 + 1-deoxy-D-xylulose 5-phosphate(2-) + L-tyrosine zwitterion | intracellular | - | BH1433 | -
R07465 | 2-iminoacetate + C15815 + L-tyrosine zwitterion ⇌ 4-methyl-5-(2-phosphonatooxyethyl)thiazole(2-) | intracellular | - | BH1433 | -
MNXR61474_i | thioredoxin + a protein-L-methionine-(R)-S-oxide ⇌ thioredoxin disulfide + H2O + L-methionine zwitterion | intracellular | 1.8.4.12 | MetaCyc_GJC5_1531_MONOMER or MetaCyc_GJC5_2333_MONOMER | -
MNXR5040_i | thioredoxin + hydrogen peroxide ⇌ thioredoxin disulfide + 2 H2O | intracellular | 1.11.1.16 | MetaCyc_GJC5_3293_MONOMER | -
MNXR64198_i | thioredoxin ⇌ thioredoxin disulfide + 2 e(-) | intracellular | - | - | -
2'-Deoxyribonucleoside diphosphate:oxidized-thioredoxin 2'-oxidoreductase | thioredoxin + ribonucleoside diphosphate ⇌ thioredoxin disulfide + H2O + 2'-deoxyribonucleoside diphosphate | intracellular | 1.17.4.1 | MetaCyc_GJC5_538_MONOMER or MetaCyc_GJC5_539_MONOMER or MetaCyc_GJC5_2896_MONOMER | -
MNXR61741_i | H2O + protein polypeptide chain ⇌ an L-amino acid + a peptide | intracellular | 3.4.11.-, 3.4.11.13, 3.4.11.22, 3.4.11.23 | MetaCyc_GJC5_2329_MONOMER or MetaCyc_GJC5_3345_MONOMER or MetaCyc_GJC5_3964_MONOMER | -
MNXR37938_i | aspartate(1-) + an L-amino acid ⇌ β-aspartyl dipeptide + H2O | intracellular | 3.4.19.- | MetaCyc_GJC5_1207_MONOMER | -
MNXR36924_i | an L-amino acid + L-aspartate(1-) ⇌ a dipetide with aspartate at N-terminal + H2O | intracellular | 3.4.13.21 | MetaCyc_GJC5_2355_MONOMER | -
MNXR36926_i | L-proline + an L-amino acid ⇌ a dipeptide with proline at carboxy terminal + H2O | intracellular | 3.4.13.9 | MetaCyc_GJC5_1823_MONOMER or MetaCyc_GJC5_2886_MONOMER or MetaCyc_GJC5_3278_MONOMER | -
L-Ornithine:2-oxo-acid aminotransferase | L-ornithinium(1+) + a 2-oxocarboxylate ⇌ L-glutamic 5-semialdehyde zwitterion + an L-amino acid | intracellular | 2.6.1.13 | MetaCyc_GJC5_4046_MONOMER | -
MNXR61739_i | H2O + a peptide ⇌ an L-amino acid + a peptide | intracellular | 3.4.11.1, 3.4.11.14, 3.4.11.16, 3.4.11.9, 3.4.16.5, 3.4.17.1, 3.4.17.18, 3.4.17.19 | MetaCyc_GJC5_2329_MONOMER or MetaCyc_GJC5_3345_MONOMER or MetaCyc_GJC5_3502_MONOMER or MetaCyc_GJC5_3964_MONOMER | -
MNXR26467_i | H(+) + urate + H2O + dioxygen ⇌ 5-hydroxyisouric acid + hydrogen peroxide | intracellular | 1.7.3.3 | MetaCyc_GJC5_817_MONOMER | -
(S)-2-Hydroxy-acid:oxygen 2-oxidoreductase | hydrogen peroxide + a 2-oxocarboxylate ⇌ a (2S)-2-hydroxycarboxylate + dioxygen | intracellular | 1.1.3.15 | MetaCyc_GJC5_1916_MONOMER | -
MNXR61914_i | 2 H2O + 4 ferricytochrome c ⇌ 4 a reduced c-type cytochrome + dioxygen | intracellular | 1.9.3.1 | MetaCyc_GJC5_797_MONOMER or MetaCyc_GJC5_798_MONOMER | -
superoxide:superoxide oxidoreductase | 2 H(+) + 2 superoxide ⇌ hydrogen peroxide + dioxygen | intracellular | 1.15.1.1 | MetaCyc_GJC5_1492_MONOMER or MetaCyc_GJC5_1647_MONOMER | -
MNXR37222_i | 4 H(+) + H2O + 4 porphobilinogen(1-) ⇌ 4 H(+) + 4 NH4(+) + hydroxymethylbilane | intracellular | 2.5.1.61 | MetaCyc_GJC5_3143_MONOMER | -
MNXR32575_i | H2O + uroporphyrinogen III(8-) ⇌ hydroxymethylbilane | intracellular | 4.2.1.75 | MetaCyc_GJC5_1578_MONOMER or MetaCyc_GJC5_2246_MONOMER or MetaCyc_GJC5_3142_MONOMER | -
MNXR57681_i | pyrazinecarboxamide + H2O ⇌ pyrazine-2-carboxylate + NH4(+) | intracellular | 3.5.1.-, 3.5.1.19 | MetaCyc_GJC5_3880_MONOMER | -
RXN-14033 | alpha-aminobutyric acid + H2O ⇌ 2-oxobutanoate + NH4(+) + 2 H(+) | intracellular | - | MetaCyc_GJC5_857_MONOMER | -
MNXR63386_i | CoA + 2-oxobutanoate + NAD(+) ⇌ NADH(2-) + CO(2) + propanoyl-CoA | intracellular | - | MetaCyc_GJC5_2848_MONOMER or MetaCyc_GJC5_2849_MONOMER | -
MNXR62028_i | CoA + 2-methylacetoacetyl-CoA(4-) ⇌ acetyl-CoA(4-) + propanoyl-CoA | intracellular | 2.3.1.9 | MetaCyc_GJC5_230_MONOMER or MetaCyc_GJC5_2081_MONOMER or MetaCyc_GJC5_2113_MONOMER or MetaCyc_GJC5_3588_MONOMER or MetaCyc_GJC5_3904_MONOMER | -
MNXR61478_i | H2O + oxaloacetate + propanoyl-CoA ⇌ H(+) + CoA + (2S,3S)-2-methylcitrate(3-) | intracellular | 2.3.3.5 | MetaCyc_GJC5_3259_MONOMER | -
MNXR33677_i | (Z)-but-2-ene-1,2,3-tricarboxylate + H2O ⇌ (2S,3S)-2-methylcitrate(3-) | intracellular | 4.2.1.79 | MetaCyc_GJC5_4026_MONOMER | -
MNXR62080_i | H(+) + ADP + phosphate + (S)-methylmalonyl-CoA ⇌ ATP + bicarbonate + propanoyl-CoA | intracellular | 6.4.1.3 | MetaCyc_GJC5_1214_MONOMER or MetaCyc_GJC5_3054_MONOMER | -
MNXR6776_i | oxaloacetate + phosphate ⇌ bicarbonate + phosphoenolpyruvate | intracellular | 4.1.1.31 | - | -
MNXR61852_i | H(+) + ADP + phosphate + malonyl-CoA ⇌ acetyl-CoA(4-) + ATP + bicarbonate | intracellular | 6.4.1.2 | MetaCyc_GJC5_1214_MONOMER or MetaCyc_GJC5_1210_MONOMER or MetaCyc_GJC5_1211_MONOMER or MetaCyc_GJC5_2873_MONOMER or MetaCyc_GJC5_2874_MONOMER or MetaCyc_GJC5_3264_MONOMER or MetaCyc_GJC5_3265_MONOMER | -
MNXR20175_i | H(+) + a carboxylated-biotinylated [BCCP dimer] + ADP + phosphate ⇌ ATP + bicarbonate + a biotinylated [BCCP dimer] | intracellular | 6.3.4.14 | - | -
R07641 | 2 H(+) + carbamoyl phosphate(2-) + 2 ADP + phosphate ⇌ NH4(+) + 2 ATP + bicarbonate | intracellular | 6.3.4.16, 6.3.5.5 | MetaCyc_GJC5_2620_MONOMER or MetaCyc_GJC5_2621_MONOMER or MetaCyc_GJC5_2991_MONOMER or MetaCyc_GJC5_2992_MONOMER | -
MNXR37249_i | H2O + 4-aminoimidazole ⇌ 2 H(+) + NH4(+) + 4-imidazolone | intracellular | 3.5.4.8 | - | -
MNXR37275_i | H(+) + H2O + 4-imidazolone ⇌ N-formimidoylglycine zwitterion | intracellular | 3.5.2.- | - | -
MNXR61515_i | an alkylamine + a [protein]-L-glutamine ⇌ NH4(+) + a protein-N5-alkylglutamine | intracellular | 2.3.2.13 | MetaCyc_GJC5_4073_MONOMER | -
MNXR24226_i | H(+) + NH4(+) ⇌ NH4(+) | intracellular | - | - | -
MNXR21397_i | H(+) + diphosphate(3-) + N-acetylmuramoyl-L-alanyl-D-isoglutaminyl-N-(β-D-asparaginyl)-L-lysyl-D-alanyl-D-alanine-diphosphoundecaprenyl-N-acetylglucosamine + AMP ⇌ N-acetylmuramoyl-L-alanyl-D-isoglutaminyl-N-(β-D-asparatyl)-L-lysyl-D-alanyl-D-alanine-diphosphoundecaprenyl-N-acetylglucosamine + NH4(+) + ATP | intracellular | 6.3.1.- | MetaCyc_GJC5_1591_MONOMER | -
pyridoxal 5'-phosphate synthase (glutamine hydrolyzing) | H(+) + pyridoxal 5'-phosphate + 4 H2O + phosphate ⇌ NH4(+) + D-glyceraldehyde 3-phosphate + D-ribose 5-phosphate | intracellular | 4.3.3.6 | MetaCyc_GJC5_25_MONOMER | -
MNXR22555_i | H2O + D-glyceraldehyde 3-phosphate + NAD(+) ⇌ 2 H(+) + NADH(2-) + 3-phospho-D-glycerate | intracellular | 1.2.1.3 | MetaCyc_GJC5_590_MONOMER | -
MNXR24001_i | H2O + NAD(+) + 3-dimethylsulfoniopropionaldehyde ⇌ 2 H(+) + NADH(2-) + S,S-dimethyl-beta-propiothetin | intracellular | 1.2.1.3 | MetaCyc_GJC5_590_MONOMER | -
acetyl-CoA:acetoin O-acetyltransferase | H(+) + NADH(2-) + acetyl-CoA(4-) + acetaldehyde ⇌ CoA + acetoin + NAD(+) | intracellular | 2.3.1.190 | MetaCyc_GJC5_834_MONOMER or MetaCyc_GJC5_835_MONOMER or MetaCyc_GJC5_1906_MONOMER or MetaCyc_GJC5_1907_MONOMER or MetaCyc_GJC5_3334_MONOMER or MetaCyc_GJC5_3335_MONOMER or MetaCyc_GJC5_3336_MONOMER | -
RXN-13872 | NAD(+) ⇌ cyclic ADP-ribose: C15H20N5O13P2 + nicotinamide | intracellular | - | - | -
RXN-13873 | cyclic ADP-ribose: C15H20N5O13P2 + H2O ⇌ ADP-D-ribose + H(+) | intracellular | - | - | -
MNXR22552_i | NADH(2-) + CO(2) + D-ribulose 5-phosphate(2-) ⇌ 6-phosphonatooxy-D-gluconate + NAD(+) | intracellular | 1.1.1.- | - | -
MNXR26379_i | 2 H(+) + NADH(2-) + urate ⇌ 9H-xanthine + H2O + NAD(+) | intracellular | 1.17.1.4 | MetaCyc_GJC5_806_MONOMER | -
MNXR22664_i | H(+) + NADH(2-) + dipicolinate ⇌ NAD(+) + (S)-2,3-dihydrodipicolinate | intracellular | - | MetaCyc_GJC5_2486_MONOMER or MetaCyc_GJC5_2487_MONOMER | -
MNXR22914_i | H(+) + NADH(2-) + 3-methylthiopropanal ⇌ 3-methylthiopropanol + NAD(+) | intracellular | 1.1.1.1 | MetaCyc_GJC5_1913_MONOMER | -
MNXR3068_i | D-threo-isocitrate(3-) + NAD(+) ⇌ NADH(2-) + CO(2) + 2-oxoglutarate | intracellular | 1.1.1.286, 1.1.1.41 | MetaCyc_GJC5_3258_MONOMER | -
MNXR61480_i | CO(2) + 2 reduced ferredoxin + succinyl-CoA ⇌ CoA + 2 oxidized ferredoxin + 2-oxoglutarate | intracellular | 1.2.7.3 | MetaCyc_GJC5_2457_MONOMER | -
hydrogen:ferredoxin oxidoreductase | 2 H(+) + reduced ferredoxin ⇌ oxidized ferredoxin + H2 | intracellular | 1.12.7.2, 1.12.99.- | - | -
plastocyanin:ferredoxin oxidoreductase (light-dependent) | reduced ferredoxin + an oxidized plastocyanin ⇌ oxidized ferredoxin + hnu + a reduced plastocyanin | intracellular | 1.97.1.12 | MetaCyc_GJC5_2458_MONOMER | -
MNXR64061_i | H(+) + 2-carboxyl-cerotoyl-CoA ⇌ hexacosanoyl-CoA + CO(2) | intracellular | 6.4.1.3 | MetaCyc_GJC5_1214_MONOMER or MetaCyc_GJC5_3054_MONOMER | -
MNXR20389_i | glycine + a [glycine-cleavage complex H protein] N6-lipoyl-L-lysine ⇌ a [glycine-cleavage complex H protein] N6-aminomethyldihydrolipoyl-L-lysine + CO(2) | intracellular | 1.4.4.2 | MetaCyc_GJC5_2900_MONOMER or MetaCyc_GJC5_2901_MONOMER | -
MNXR22886_i | H(+) + 3-methyl-2-oxobutanoate ⇌ CO(2) + isobutyraldehyde | intracellular | 4.1.1.72 | - | -
MNXR22890_i | H(+) + NADH(2-) + isobutyraldehyde ⇌ isobutanol + NAD(+) | intracellular | 1.1.1.1 | MetaCyc_GJC5_1913_MONOMER | -
fluoroacetaldehyde:NAD+ oxidoreductase | H2O + fluoroacetaldehyde + NAD(+) ⇌ 2 H(+) + NADH(2-) + fluoroacetate | intracellular | 1.2.1.69 | - | -
Secondary_alcohol:NAD+ oxidoreductase | H(+) + NADH(2-) + ketone ⇌ a secondary alcohol + NAD(+) | intracellular | 1.1.1.1, 1.1.1.- | MetaCyc_GJC5_1913_MONOMER | -
MNXR21100_i | H(+) + NADH(2-) + 3-methoxy-4-hydroxyphenylglycolaldehyde ⇌ 3-methoxy-4-hydroxyphenylglycol + NAD(+) | intracellular | 1.1.1.1 | MetaCyc_GJC5_1913_MONOMER | -
RXN66-478 | phytol + NAD(+) ⇌ phytenal: C20H38O + NADH(2-) + H(+) | intracellular | - | MetaCyc_GJC5_1913_MONOMER | -
MNXR21907_i | H(+) + NADH(2-) + keto-D-fructose ⇌ D-glucitol + NAD(+) | intracellular | 1.1.1.14 | MetaCyc_GJC5_214_MONOMER or MetaCyc_GJC5_4052_MONOMER or MetaCyc_GJC5_212_MONOMER | -
L-iditol:NAD+ 2-oxidoreductase | H(+) + NADH(2-) + L-sorbopyranose ⇌ L-iditol + NAD(+) | intracellular | 1.1.1.14 | MetaCyc_GJC5_214_MONOMER or MetaCyc_GJC5_4052_MONOMER or MetaCyc_GJC5_212_MONOMER | -
3-Methylbutanol:NAD(P) oxidoreductase | H(+) + NADH(2-) + 3-methylbutanal ⇌ isoamylol + NAD(+) | intracellular | 1.1.1.1, 1.1.1.265 | MetaCyc_GJC5_1913_MONOMER | -
MNXR22689_i | H(+) + NADH(2-) + 3-indoleglycolaldehyde ⇌ NAD(+) + indole-3-glycol | intracellular | 1.1.1.1 | MetaCyc_GJC5_1913_MONOMER | -
MNXR62675_i | H(+) + NADH(2-) + propanoyl-CoA ⇌ CoA + NAD(+) + propanal | intracellular | 1.2.1.- | - | -
MNXR22908_i | H(+) + NADH(2-) + 2-methylbutanal ⇌ 2-methylbutan-1-ol + NAD(+) | intracellular | 1.1.1.1 | MetaCyc_GJC5_1913_MONOMER | -
MNXR20169_i | H(+) + NADH(2-) + 3-hydroxybenzaldehyde ⇌ 3-hydroxybenzyl alcohol + NAD(+) | intracellular | 1.1.1.- | MetaCyc_GJC5_2095_MONOMER | -
MNXR61938_i | DNA + NAD(+) + (deoxynucleotides)(m) ⇌ AMP + beta-nicotinamide D-ribonucleotide + (deoxynucleotides)(m) | intracellular | 6.5.1.2 | MetaCyc_GJC5_707_MONOMER | -
MNXR61937_i | diphosphate(3-) + AMP + deoxyribonucleotide ⇌ deoxyribonucleotide + ATP + (deoxynucleotides)(m) | intracellular | 6.5.1.1 | MetaCyc_GJC5_2293_MONOMER | -
3-methyl-2-oxobutanoate:NAD+ oxidoreductase (CoA-mehtylpropanoylating) | CoA + 3-methyl-2-oxobutanoate + NAD(+) ⇌ NADH(2-) + CO(2) + isobutyryl-CoA | intracellular | 1.2.1.25 | MetaCyc_GJC5_2848_MONOMER or MetaCyc_GJC5_2849_MONOMER | -
MNXR9219_i | 2 H(+) + S-adenosyl-L-methionine + cobalt-precorrin-7 ⇌ CO(2) + S-adenosyl-L-homocysteine + cobalt-precorrin-8x | intracellular | 2.1.1.196 | - | -
MNXR37818_i | cobalt-precorrin-8x ⇌ cobyrinate | intracellular | - | - | -
MNXR4115_i | H(+) + precorrin-3A(7-) + S-adenosyl-L-homocysteine ⇌ S-adenosyl-L-methionine + precorrin-2(7-) | intracellular | 2.1.1.130 | - | -
MNXR63613_i | 4 H(+) + cobalt-precorrin-2 ⇌ precorrin-2(7-) + Co(2+) | intracellular | 4.99.1.3 | - | -
MNXR61936_i | 2 H(+) + NADH(2-) + sirohydrochlorin ⇌ H(+) + precorrin-2(7-) + NAD(+) | intracellular | 1.3.1.76 | MetaCyc_GJC5_1580_MONOMER | -
R04049 | H(+) + NADH(2-) + 3-dehydro-2-deoxy-D-gluconate ⇌ 2-deoxy-D-gluconate + NAD(+) | intracellular | 1.1.1.125 | MetaCyc_GJC5_2251_MONOMER | -
MNXR22320_i | H(+) + NADH(2-) + 3,24-dioxocholest-4-en-26-oyl-CoA ⇌ NAD(+) + 24-hydroxy-3-oxocholest-4-en-26-oyl-CoA | intracellular | 1.1.1.35 | MetaCyc_GJC5_3589_MONOMER | -
NADH:acceptor oxidoreductase | H(+) + NADH(2-) + an oxidized electron acceptor ⇌ AH2 + NAD(+) | intracellular | 1.6.99.3, 1.6.99.5 | MetaCyc_GJC5_3508_MONOMER or MetaCyc_GJC5_3516_MONOMER or MetaCyc_GJC5_3962_MONOMER | -
donor:hydrogen-peroxide oxidoreductase | 2 H2O + an oxidized electron acceptor ⇌ hydrogen peroxide + AH2 | intracellular | 1.11.1.16, 1.11.1.21, 1.11.1.7 | MetaCyc_GJC5_964_MONOMER or MetaCyc_GJC5_1385_MONOMER or MetaCyc_GJC5_2064_MONOMER | -
AMP,sulfite:acceptor oxidoreductase (adenosine-5'-phosphosulfate-forming) | 2 H(+) + AMP + HSO(3)(-) + an oxidized electron acceptor ⇌ AH2 + adenosine 5'-phosphosulfate | intracellular | 1.8.99.2 | MetaCyc_GJC5_1569_MONOMER | -
MNXR62777_i | H(+) + AH2 + N-methylmyosmine ⇌ (S)-nicotine + an oxidized electron acceptor | intracellular | 1.3.99.- | - | -
MNXR62780_i | H2O + an oxidized electron acceptor + 4-oxo-4-(pyridin-3-yl)butanoate ⇌ AH2 + 4-(6-hydroxypyridin-3-yl)-4-oxobutanoate | intracellular | - | - | -
MNXR21032_i | H(+) + NADH(2-) + (5-hydroxyindol-3-yl)acetaldehyde ⇌ NAD(+) + 5-hydroxytryptophol | intracellular | 1.1.1.1 | MetaCyc_GJC5_1913_MONOMER | -